Pathway: Terpenoid backbone biosynthesis - Leptotrichia sp. oral taxon 212
KEGG pathway leo00900
Organism: Leptotrichia sp. oral taxon 212 (Prokaryotes > Bacteria > Fusobacteriota > Leptotrichia)
Projected from a reference pathway through KEGG orthologs, so not all of it need apply to this organism.
Only part of this genome's gene assignments is listed here.
Class: Metabolism > Metabolism of terpenoids and polyketides

Terpenoids, also known as isoprenoids, are a large class of natural products consisting of isoprene (C5) units. There are two biosynthetic pathways, the mevalonate pathway and the non-mevalonate pathway or the MEP/DOXP pathway, for the terpenoid building blocks: isopentenyl diphosphate (IPP) and dimethylallyl diphosphate (DMAPP). The action of prenyltransferases then generates higher-order building blocks: geranyl diphosphate (GPP), farsenyl diphosphate (FPP), and geranylgeranyl diphosphate (GGPP), which are the precursors of monoterpenoids (C10), sesquiterpenoids (C15), and diterpenoids (C20), respectively. Condensation of these building blocks gives rise to the precursors of sterols (C30) and carotenoids (C40). The MEP/DOXP pathway is absent in higher animals and fungi, but in green plants the MEP/DOXP and mevalonate pathways co-exist in separate cellular compartments. The MEP/DOXP pathway, operating in the plastids, is responsible for the formation of essential oil monoterpenes and linalyl acetate, some sesquiterpenes, diterpenes, and carotenoids and phytol. The mevalonate pathway, operating in the cytosol, gives rise to triterpenes, sterols, and most sesquiterpenes.

Reactions:
- Acetoacetyl-CoA + Acetyl-CoA => (S)-3-Hydroxy-3-methylglutaryl-CoA. (S)-3-Hydroxy-3-methylglutaryl-CoA + CoA <=> Acetyl-CoA + H2O + Acetoacetyl-CoA (R01978, EC 2.3.3.10). Catalysed by hydroxymethylglutaryl-CoA synthase: AMK43_04170.
- (R)-Mevalonate => (R)-5-Phosphomevalonate. ATP + (R)-Mevalonate <=> ADP + (R)-5-Phosphomevalonate (R02245, EC 2.7.1.36). Catalysed by mevalonate kinase: AMK43_01930.
- (R)-5-Phosphomevalonate => (R)-5-Diphosphomevalonate. ATP + (R)-5-Phosphomevalonate <=> ADP + (R)-5-Diphosphomevalonate (R03245, EC 2.7.4.2). Catalysed by phosphomevalonate kinase: AMK43_01940.
